Transport, periplasmatic in Escherichia coli KTE192 (part 1 of 6)
Subsystem of AGORA2 Escherichia coli KTE192, a genome-scale metabolic model of Escherichia coli KTE192, version 2.01. It holds 1137 reactions.

reaction | equation | compartment | EC | gene rule | PMID
15DAPtex: 1,5-Diaminopentane diffusion extracellular to periplasm | 1,5-Diaminopentane [extracellular space] <=> 1,5-Diaminopentane [periplasm] | several | - | - | -
CADVtpp: Lysine/Cadaverine antiporter, periplasmatic | 1,5-Diaminopentane [cytosol] + proton [periplasm] + L-lysine [periplasm] <=> 1,5-Diaminopentane [periplasm] + proton [cytosol] + L-lysine [cytosol] | several | - | - | -
LYSt2rpp: L-lysine reversible transport via proton symport, periplasmatic | proton [periplasm] + L-lysine [periplasm] <=> proton [cytosol] + L-lysine [cytosol] | several | - | - | -
LYSt3pp: L-lysine transport out via proton antiport (cytoplasm to extracellular), periplasmatic | proton [periplasm] + L-lysine [cytosol] => proton [cytosol] + L-lysine [periplasm] | several | - | - | -
LYS_Ltex: L-lysine diffusion extracellular to periplasm | L-lysine [extracellular space] <=> L-lysine [periplasm] | several | - | - | -
15DAPtpp: 1,5-Diaminopentane (cadaverine) export, periplasmatic | 1,5-Diaminopentane [cytosol] => 1,5-Diaminopentane [periplasm] | several | - | - | -
1HIBUPGLU_Stex: 1-hydroxy S-ibuprofen-glucuronide diffusion extracellular to periplasm | 1-hydroxy S-ibuprofen-glucuronide [extracellular space] <=> 1-hydroxy S-ibuprofen-glucuronide [periplasm] | several | - | - | -
1HIBUPGLU_St2pp: Glucuronate transport in via proton symport (in),1-hydroxy S-ibuprofen-glucuronide, periplasmatic | 1-hydroxy S-ibuprofen-glucuronide [periplasm] + proton [periplasm] => 1-hydroxy S-ibuprofen-glucuronide [cytosol] + proton [cytosol] | several | - | - | -
1HIBUP_Stepp: beta-glucuronidase reaction product export,1-hydroxy S-ibuprofen, periplasmatic | 1-hydroxy S-ibuprofen [cytosol] => 1-hydroxy S-ibuprofen [periplasm] | several | - | - | -
1HIBUP_Stex: 1-hydroxy S-ibuprofen diffusion extracellular to periplasm | 1-hydroxy S-ibuprofen [extracellular space] <=> 1-hydroxy S-ibuprofen [periplasm] | several | - | - | -
1HMDGLUCtex: 1-OH-midazolam-glucuronide diffusion extracellular to periplasm | 1-OH-midazolam-glucuronide [extracellular space] <=> 1-OH-midazolam-glucuronide [periplasm] | several | - | - | -
1HMDGLUCt2pp: Glucuronate transport in via proton symport 1-OH-midazolam-glucuronide, periplasmatic | 1-OH-midazolam-glucuronide [periplasm] + proton [periplasm] => 1-OH-midazolam-glucuronide [cytosol] + proton [cytosol] | several | - | - | -
1OHMDZtepp: beta-glucuronidase reaction product export 1-OH-midazolam, periplasmatic | 1-OH-midazolam [cytosol] => 1-OH-midazolam [periplasm] | several | - | - | -
1OHMDZtex: 1-OH-midazolam diffusion extracellular to periplasm | 1-OH-midazolam [extracellular space] <=> 1-OH-midazolam [periplasm] | several | - | - | -
2DDGLCNtex: 2-Dehydro-3-deoxy-D-gluconate diffusion extracellular to periplasm | 2-Dehydro-3-deoxy-D-gluconate [extracellular space] <=> 2-Dehydro-3-deoxy-D-gluconate [periplasm] | several | - | - | -
DDGLCNt2rpp: 2-dehydro-3-deoxy-D-gluconate transport via proton symport, reversible, periplasmatic | 2-Dehydro-3-deoxy-D-gluconate [periplasm] + proton [periplasm] <=> 2-Dehydro-3-deoxy-D-gluconate [cytosol] + proton [cytosol] | several | - | - | -
2DMMQ8tex: 2-Demethylmenaquinone 8 diffusion extracellular to periplasm | 2-Demethylmenaquinone 8 [extracellular space] <=> 2-Demethylmenaquinone 8 [periplasm] | several | - | - | -
2DMMQ8abcpp: 2-Demethylmenaquinone 8 uptake via ABC transporter, periplasmatic | 2-Demethylmenaquinone 8 [periplasm] + ATP [cytosol] + Water [cytosol] => 2-Demethylmenaquinone 8 [cytosol] + ADP [cytosol] + proton [cytosol] + hydrogenphosphate [cytosol] | several | - | - | -
2HATVACIDGLUCtex: 2-hydroxy-atorvastatin-acyl-glucuronide diffusion extracellular to periplasm | 2-hydroxy-atorvastatin-acyl-glucuronide [extracellular space] <=> 2-hydroxy-atorvastatin-acyl-glucuronide [periplasm] | several | - | - | -
2HATVACIDGLUCt2pp: Glucuronate transport in via proton symport 2-hydroxy-atorvastatin-acyl-glucuronide, periplasmatic | 2-hydroxy-atorvastatin-acyl-glucuronide [periplasm] + proton [periplasm] => 2-hydroxy-atorvastatin-acyl-glucuronide [cytosol] + proton [cytosol] | several | - | - | -
2HATVACIDtepp: beta-glucuronidase reaction product export 2-hydroxy-atorvastatin-acid / ortho-hydroxy-atorvastatin acid, periplasmatic | 2-hydroxy-atorvastatin-acid / ortho-hydroxy-atorvastatin acid [cytosol] => 2-hydroxy-atorvastatin-acid / ortho-hydroxy-atorvastatin acid [periplasm] | several | - | - | -
2HATVACIDtex: 2-hydroxy-atorvastatin-acid / ortho-hydroxy-atorvastatin acid diffusion extracellular to periplasm | 2-hydroxy-atorvastatin-acid / ortho-hydroxy-atorvastatin acid [extracellular space] <=> 2-hydroxy-atorvastatin-acid / ortho-hydroxy-atorvastatin acid [periplasm] | several | - | - | -
2HATVLACGLUCtex: 2-hydroxy-atorvastatin-lactone-glucuronide diffusion extracellular to periplasm | 2-hydroxy-atorvastatin-lactone-glucuronide [extracellular space] <=> 2-hydroxy-atorvastatin-lactone-glucuronide [periplasm] | several | - | - | -
2HATVLACGLUCt2pp: Glucuronate transport in via proton symport 2-hydroxy-atorvastatin-lactone-glucuronide, periplasmatic | 2-hydroxy-atorvastatin-lactone-glucuronide [periplasm] + proton [periplasm] => 2-hydroxy-atorvastatin-lactone-glucuronide [cytosol] + proton [cytosol] | several | - | - | -
2HATVLACtepp: beta-glucuronidase reaction product export 2-hydroxy-atorvastatin-lactone / ortho-hydroxy-atorvastatin lactone, periplasmatic | 2-hydroxy-atorvastatin-lactone / ortho-hydroxy-atorvastatin lactone [cytosol] => 2-hydroxy-atorvastatin-lactone / ortho-hydroxy-atorvastatin lactone [periplasm] | several | - | - | -
2HATVLACtex: 2-hydroxy-atorvastatin-lactone / ortho-hydroxy-atorvastatin lactone diffusion extracellular to periplasm | 2-hydroxy-atorvastatin-lactone / ortho-hydroxy-atorvastatin lactone [extracellular space] <=> 2-hydroxy-atorvastatin-lactone / ortho-hydroxy-atorvastatin lactone [periplasm] | several | - | - | -
2HIBUPGLU_Stex: 2-hydroxy S-ibuprofen-glucuronide diffusion extracellular to periplasm | 2-hydroxy S-ibuprofen-glucuronide [extracellular space] <=> 2-hydroxy S-ibuprofen-glucuronide [periplasm] | several | - | - | -
2HIBUPGLU_St2pp: Glucuronate transport in via proton symport (in),2-hydroxy S-ibuprofen-glucuronide, periplasmatic | 2-hydroxy S-ibuprofen-glucuronide [periplasm] + proton [periplasm] => 2-hydroxy S-ibuprofen-glucuronide [cytosol] + proton [cytosol] | several | - | - | -
2HIBUP_Stepp: beta-glucuronidase reaction product export,2-hydroxy-S-ibuprofen, periplasmatic | 2-hydroxy-S-ibuprofen [cytosol] => 2-hydroxy-S-ibuprofen [periplasm] | several | - | - | -
2HIBUP_Stex: 2-hydroxy-S-ibuprofen diffusion extracellular to periplasm | 2-hydroxy-S-ibuprofen [extracellular space] <=> 2-hydroxy-S-ibuprofen [periplasm] | several | - | - | -
2HYOXPLACtex: 2-Hydroxyphenylacetate diffusion extracellular to periplasm | 2-Hydroxyphenylacetate [extracellular space] <=> 2-Hydroxyphenylacetate [periplasm] | several | - | - | -
2HYOXPLACt2rpp: 2-Hydroxyphenylacetate transport in via proton symport reversible, periplasmatic | 2-Hydroxyphenylacetate [periplasm] + proton [periplasm] <=> 2-Hydroxyphenylacetate [cytosol] + proton [cytosol] | several | - | - | -
2OBUTtex: 2-Oxobutanoate diffusion extracellular to periplasm | 2-Oxobutanoate [extracellular space] <=> 2-Oxobutanoate [periplasm] | several | - | - | -
2OBUTt2rpp: 2-Oxobutanoate transport via proton symport, reversible, periplasmatic | 2-Oxobutanoate [periplasm] + proton [periplasm] <=> 2-Oxobutanoate [cytosol] + proton [cytosol] | several | - | - | -
2OH_CBZ_GLCtex: 2-Hydroxy Carbamazepine Glucuronide diffusion extracellular to periplasm | 2-Hydroxy Carbamazepine Glucuronide [extracellular space] <=> 2-Hydroxy Carbamazepine Glucuronide [periplasm] | several | - | - | -
2OH_CBZ_GLCt2pp: Glucuronate transport in via proton symport 2-Hydroxy Carbamazepine Glucuronide, periplasmatic | 2-Hydroxy Carbamazepine Glucuronide [periplasm] + proton [periplasm] => 2-Hydroxy Carbamazepine Glucuronide [cytosol] + proton [cytosol] | several | - | - | -
2OH_CBZtepp: beta-glucuronidase reaction product export 2-Hydroxycarbamazepine, periplasmatic | 2-Hydroxycarbamazepine [cytosol] => 2-Hydroxycarbamazepine [periplasm] | several | - | - | -
2OH_CBZtex: 2-Hydroxycarbamazepine diffusion extracellular to periplasm | 2-Hydroxycarbamazepine [extracellular space] <=> 2-Hydroxycarbamazepine [periplasm] | several | - | - | -
2OH_MTZ_GLCtex: 2-Hydroxymetronidazole Glucuronide diffusion extracellular to periplasm | 2-Hydroxymetronidazole Glucuronide [extracellular space] <=> 2-Hydroxymetronidazole Glucuronide [periplasm] | several | - | - | -
2OH_MTZ_GLCt2pp: Glucuronate transport in via proton symport 2-Hydroxymetronidazole Glucuronide, periplasmatic | 2-Hydroxymetronidazole Glucuronide [periplasm] + proton [periplasm] => 2-Hydroxymetronidazole Glucuronide [cytosol] + proton [cytosol] | several | - | - | -
2OH_MTZtepp: beta-glucuronidase reaction product export 2-Hydroxymetronidazole, periplasmatic | 2-Hydroxymetronidazole [cytosol] => 2-Hydroxymetronidazole [periplasm] | several | - | - | -
2OH_MTZtex: 2-Hydroxymetronidazole diffusion extracellular to periplasm | 2-Hydroxymetronidazole [extracellular space] <=> 2-Hydroxymetronidazole [periplasm] | several | - | - | -
3HIBUPGLU_Stex: 3-hydroxy S-ibuprofen-glucuronide diffusion extracellular to periplasm | 3-hydroxy S-ibuprofen-glucuronide [extracellular space] <=> 3-hydroxy S-ibuprofen-glucuronide [periplasm] | several | - | - | -
3HIBUPGLU_St2pp: Glucuronate transport in via proton symport (in),3-hydroxy S-ibuprofen-glucuronide, periplasmatic | 3-hydroxy S-ibuprofen-glucuronide [periplasm] + proton [periplasm] => 3-hydroxy S-ibuprofen-glucuronide [cytosol] + proton [cytosol] | several | - | - | -
3HIBUP_Stepp: beta-glucuronidase reaction product export,3-hydroxy S-ibuprofen, periplasmatic | 3-hydroxy S-ibuprofen [cytosol] => 3-hydroxy S-ibuprofen [periplasm] | several | - | - | -
3HIBUP_Stex: 3-hydroxy S-ibuprofen diffusion extracellular to periplasm | 3-hydroxy S-ibuprofen [extracellular space] <=> 3-hydroxy S-ibuprofen [periplasm] | several | - | - | -
3MEACMPtepp: beta-glucuronidase reaction product export 3-methoxy-acetaminophen, periplasmatic | 3-methoxy-acetaminophen [cytosol] => 3-methoxy-acetaminophen [periplasm] | several | - | - | -
3MEACMPtex: 3-methoxy-acetaminophen diffusion extracellular to periplasm | 3-methoxy-acetaminophen [extracellular space] <=> 3-methoxy-acetaminophen [periplasm] | several | - | - | -
3OH_CBZ_GLCtex: 3-Hydroxy Carbamazepine Glucuronide diffusion extracellular to periplasm | 3-Hydroxy Carbamazepine Glucuronide [extracellular space] <=> 3-Hydroxy Carbamazepine Glucuronide [periplasm] | several | - | - | -
3OH_CBZ_GLCt2pp: Glucuronate transport in via proton symport 3-Hydroxy Carbamazepine Glucuronide, periplasmatic | 3-Hydroxy Carbamazepine Glucuronide [periplasm] + proton [periplasm] => 3-Hydroxy Carbamazepine Glucuronide [cytosol] + proton [cytosol] | several | - | - | -
3OH_CBZtepp: beta-glucuronidase reaction product export 3-Hydroxycarbamazepine, periplasmatic | 3-Hydroxycarbamazepine [cytosol] => 3-Hydroxycarbamazepine [periplasm] | several | - | - | -
3OH_CBZtex: 3-Hydroxycarbamazepine diffusion extracellular to periplasm | 3-Hydroxycarbamazepine [extracellular space] <=> 3-Hydroxycarbamazepine [periplasm] | several | - | - | -
3OH_DLOR_GLCtex: 3-Hydroxydesloratadine Glucuronide diffusion extracellular to periplasm | 3-Hydroxydesloratadine Glucuronide [extracellular space] <=> 3-Hydroxydesloratadine Glucuronide [periplasm] | several | - | - | -
3OH_DLOR_GLCt2pp: Glucuronate transport in via proton symport 3-Hydroxydesloratadine Glucuronide, periplasmatic | 3-Hydroxydesloratadine Glucuronide [periplasm] + proton [periplasm] => 3-Hydroxydesloratadine Glucuronide [cytosol] + proton [cytosol] | several | - | - | -
3OH_DLORtepp: beta-glucuronidase reaction product export 3-Hydroxydesloratadine, periplasmatic | 3-Hydroxydesloratadine [cytosol] => 3-Hydroxydesloratadine [periplasm] | several | - | - | -
3OH_DLORtex: 3-Hydroxydesloratadine diffusion extracellular to periplasm | 3-Hydroxydesloratadine [extracellular space] <=> 3-Hydroxydesloratadine [periplasm] | several | - | - | -
3OH_MDEA_GLCtex: 3-Hydroxy N-Desethylamiodarone Glucuronide (3-Hydroxy_MDEA_Glc) (M15) diffusion extracellular to periplasm | 3-Hydroxy N-Desethylamiodarone Glucuronide (3-Hydroxy_MDEA_Glc) (M15) [extracellular space] <=> 3-Hydroxy N-Desethylamiodarone Glucuronide (3-Hydroxy_MDEA_Glc) (M15) [periplasm] | several | - | - | -
3OH_MDEA_GLCt2pp: Glucuronate transport in via proton symport 3-Hydroxy N-Desethylamiodarone Glucuronide (3-Hydroxy_MDEA_Glc) (M15), periplasmatic | 3-Hydroxy N-Desethylamiodarone Glucuronide (3-Hydroxy_MDEA_Glc) (M15) [periplasm] + proton [periplasm] => 3-Hydroxy N-Desethylamiodarone Glucuronide (3-Hydroxy_MDEA_Glc) (M15) [cytosol] + proton [cytosol] | several | - | - | -
3OH_MDEAtepp: beta-glucuronidase reaction product export 3-Hydroxy N-Desethylamiodarone (3-Hydroxy_MDEA) (M8), periplasmatic | 3-Hydroxy N-Desethylamiodarone (3-Hydroxy_MDEA) (M8) [cytosol] => 3-Hydroxy N-Desethylamiodarone (3-Hydroxy_MDEA) (M8) [periplasm] | several | - | - | -
3OH_MDEAtex: 3-Hydroxy N-Desethylamiodarone (3-Hydroxy_MDEA) (M8) diffusion extracellular to periplasm | 3-Hydroxy N-Desethylamiodarone (3-Hydroxy_MDEA) (M8) [extracellular space] <=> 3-Hydroxy N-Desethylamiodarone (3-Hydroxy_MDEA) (M8) [periplasm] | several | - | - | -
3OH_MXN_GLCtex: 3-Hydroxymorphinan O-Glucuronide diffusion extracellular to periplasm | 3-Hydroxymorphinan O-Glucuronide [extracellular space] <=> 3-Hydroxymorphinan O-Glucuronide [periplasm] | several | - | - | -
3OH_MXN_GLCt2pp: Glucuronate transport in via proton symport 3-Hydroxymorphinan O-Glucuronide, periplasmatic | 3-Hydroxymorphinan O-Glucuronide [periplasm] + proton [periplasm] => 3-Hydroxymorphinan O-Glucuronide [cytosol] + proton [cytosol] | several | - | - | -
3OH_MXNtepp: beta-glucuronidase reaction product export 3-Hydroxymorphinan, periplasmatic | 3-Hydroxymorphinan [cytosol] => 3-Hydroxymorphinan [periplasm] | several | - | - | -
3OH_MXNtex: 3-Hydroxymorphinan diffusion extracellular to periplasm | 3-Hydroxymorphinan [extracellular space] <=> 3-Hydroxymorphinan [periplasm] | several | - | - | -
4ABUTtex: 4-Aminobutanoate diffusion extracellular to periplasm | 4-Aminobutanoate [extracellular space] <=> 4-Aminobutanoate [periplasm] | several | - | - | -
ABUTt2pp: 4-aminobutyrate reversible transport in via proton symport, irreversible, periplasmatic | 4-Aminobutanoate [periplasm] + proton [periplasm] => 4-Aminobutanoate [cytosol] + proton [cytosol] | several | - | - | -
GLUABUTt7pp: 4-aminobutyrate/glutamate antiport, periplasmatic | 4-Aminobutanoate [cytosol] + L-glutamate [periplasm] <=> 4-Aminobutanoate [periplasm] + L-glutamate [cytosol] | several | - | - | -
4ABZtex: 4-Aminobenzoate diffusion extracellular to periplasm | 4-Aminobenzoate [extracellular space] <=> 4-Aminobenzoate [periplasm] | several | - | - | -
4ABZt2pp: 4-aminobenzoic acid transport via proton symport, periplasmatic | 4-Aminobenzoate [periplasm] + proton [periplasm] => 4-Aminobenzoate [cytosol] + proton [cytosol] | several | - | - | -
4DH_TPNO_1GLCtex: 4-Dehydroxytempol 1-O-Glucuronide diffusion extracellular to periplasm | 4-Dehydroxytempol 1-O-Glucuronide [extracellular space] <=> 4-Dehydroxytempol 1-O-Glucuronide [periplasm] | several | - | - | -
4DH_TPNO_1GLCt2pp: Glucuronate transport in via proton symport 4-Dehydroxytempol 1-O-Glucuronide, periplasmatic | 4-Dehydroxytempol 1-O-Glucuronide [periplasm] + proton [periplasm] => 4-Dehydroxytempol 1-O-Glucuronide [cytosol] + proton [cytosol] | several | - | - | -
4DH_TPNOtepp: beta-glucuronidase reaction product export 4-Dehydroxytempol, periplasmatic | 4-Dehydroxytempol [cytosol] => 4-Dehydroxytempol [periplasm] | several | - | - | -
4DH_TPNOtex: 4-Dehydroxytempol diffusion extracellular to periplasm | 4-Dehydroxytempol [extracellular space] <=> 4-Dehydroxytempol [periplasm] | several | - | - | -
4HMDGLUCtex: 4-OH-midazolam-glucuronide diffusion extracellular to periplasm | 4-OH-midazolam-glucuronide [extracellular space] <=> 4-OH-midazolam-glucuronide [periplasm] | several | - | - | -
4HMDGLUCt2pp: Glucuronate transport in via proton symport 4-OH-midazolam-glucuronide, periplasmatic | 4-OH-midazolam-glucuronide [periplasm] + proton [periplasm] => 4-OH-midazolam-glucuronide [cytosol] + proton [cytosol] | several | - | - | -
4OHMDZtepp: beta-glucuronidase reaction product export 4-OH-midazolam, periplasmatic | 4-OH-midazolam [cytosol] => 4-OH-midazolam [periplasm] | several | - | - | -
4OHMDZtex: 4-OH-midazolam diffusion extracellular to periplasm | 4-OH-midazolam [extracellular space] <=> 4-OH-midazolam [periplasm] | several | - | - | -
4OH_DCF_GLCtex: 4-Hydroxydiclofenac Glucuronide diffusion extracellular to periplasm | 4-Hydroxydiclofenac Glucuronide [extracellular space] <=> 4-Hydroxydiclofenac Glucuronide [periplasm] | several | - | - | -
4OH_DCF_GLCt2pp: Glucuronate transport in via proton symport 4-Hydroxydiclofenac Glucuronide, periplasmatic | 4-Hydroxydiclofenac Glucuronide [periplasm] + proton [periplasm] => 4-Hydroxydiclofenac Glucuronide [cytosol] + proton [cytosol] | several | - | - | -
4OH_DCFtepp: beta-glucuronidase reaction product export 4-Hydroxydiclofenac, periplasmatic | 4-Hydroxydiclofenac [cytosol] => 4-Hydroxydiclofenac [periplasm] | several | - | - | -
4OH_DCFtex: 4-Hydroxydiclofenac diffusion extracellular to periplasm | 4-Hydroxydiclofenac [extracellular space] <=> 4-Hydroxydiclofenac [periplasm] | several | - | - | -
4OH_KP_GLCtex: 4-Hydroxybenzyl Ketoprofen Glucuronide diffusion extracellular to periplasm | 4-Hydroxybenzyl Ketoprofen Glucuronide [extracellular space] <=> 4-Hydroxybenzyl Ketoprofen Glucuronide [periplasm] | several | - | - | -
4OH_KP_GLCt2pp: Glucuronate transport in via proton symport 4-Hydroxybenzyl Ketoprofen Glucuronide, periplasmatic | 4-Hydroxybenzyl Ketoprofen Glucuronide [periplasm] + proton [periplasm] => 4-Hydroxybenzyl Ketoprofen Glucuronide [cytosol] + proton [cytosol] | several | - | - | -
4OH_KPtepp: beta-glucuronidase reaction product export 4-Hydroxybenzyl Ketoprofen, periplasmatic | 4-Hydroxybenzyl Ketoprofen [cytosol] => 4-Hydroxybenzyl Ketoprofen [periplasm] | several | - | - | -
4OH_KPtex: 4-Hydroxybenzyl Ketoprofen diffusion extracellular to periplasm | 4-Hydroxybenzyl Ketoprofen [extracellular space] <=> 4-Hydroxybenzyl Ketoprofen [periplasm] | several | - | - | -
4OH_LEVOLE_GLCtex: 4-Hydroxy Levamisole Glucuronide diffusion extracellular to periplasm | 4-Hydroxy Levamisole Glucuronide [extracellular space] <=> 4-Hydroxy Levamisole Glucuronide [periplasm] | several | - | - | -
4OH_LEVOLE_GLCt2pp: Glucuronate transport in via proton symport 4-Hydroxy Levamisole Glucuronide, periplasmatic | 4-Hydroxy Levamisole Glucuronide [periplasm] + proton [periplasm] => 4-Hydroxy Levamisole Glucuronide [cytosol] + proton [cytosol] | several | - | - | -
4OH_LEVOLEtepp: beta-glucuronidase reaction product export 4-Hydroxy Levamisole (M1), periplasmatic | 4-Hydroxy Levamisole (M1) [cytosol] => 4-Hydroxy Levamisole (M1) [periplasm] | several | - | - | -
4OH_LEVOLEtex: 4-Hydroxy Levamisole (M1) diffusion extracellular to periplasm | 4-Hydroxy Levamisole (M1) [extracellular space] <=> 4-Hydroxy Levamisole (M1) [periplasm] | several | - | - | -
4OH_METH_GLCtex: 4-Hydroxymethamphetamine Glucuronide diffusion extracellular to periplasm | 4-Hydroxymethamphetamine Glucuronide [extracellular space] <=> 4-Hydroxymethamphetamine Glucuronide [periplasm] | several | - | - | -
4OH_METH_GLCt2pp: Glucuronate transport in via proton symport 4-Hydroxymethamphetamine Glucuronide, periplasmatic | 4-Hydroxymethamphetamine Glucuronide [periplasm] + proton [periplasm] => 4-Hydroxymethamphetamine Glucuronide [cytosol] + proton [cytosol] | several | - | - | -
4OH_METHtepp: beta-glucuronidase reaction product export 4-Hydroxymethamphetamine, periplasmatic | 4-Hydroxymethamphetamine [cytosol] => 4-Hydroxymethamphetamine [periplasm] | several | - | - | -
4OH_METHtex: 4-Hydroxymethamphetamine diffusion extracellular to periplasm | 4-Hydroxymethamphetamine [extracellular space] <=> 4-Hydroxymethamphetamine [periplasm] | several | - | - | -
4OH_PROPL_GLCtex: 4-Hydroxypropranolol Glucuronide diffusion extracellular to periplasm | 4-Hydroxypropranolol Glucuronide [extracellular space] <=> 4-Hydroxypropranolol Glucuronide [periplasm] | several | - | - | -
4OH_PROPL_GLCt2pp: Glucuronate transport in via proton symport 4-Hydroxypropranolol Glucuronide, periplasmatic | 4-Hydroxypropranolol Glucuronide [periplasm] + proton [periplasm] => 4-Hydroxypropranolol Glucuronide [cytosol] + proton [cytosol] | several | - | - | -
4OH_PROPLtepp: beta-glucuronidase reaction product export 4-Hydroxypropanolol, periplasmatic | 4-Hydroxypropanolol [cytosol] => 4-Hydroxypropanolol [periplasm] | several | - | - | -
4OH_PROPLtex: 4-Hydroxypropanolol diffusion extracellular to periplasm | 4-Hydroxypropanolol [extracellular space] <=> 4-Hydroxypropanolol [periplasm] | several | - | - | -
4OH_TRZ_GLCtex: 4-Hydroxy Triazolam Glucuronide diffusion extracellular to periplasm | 4-Hydroxy Triazolam Glucuronide [extracellular space] <=> 4-Hydroxy Triazolam Glucuronide [periplasm] | several | - | - | -
4OH_TRZ_GLCt2pp: Glucuronate transport in via proton symport 4-Hydroxy Triazolam Glucuronide, periplasmatic | 4-Hydroxy Triazolam Glucuronide [periplasm] + proton [periplasm] => 4-Hydroxy Triazolam Glucuronide [cytosol] + proton [cytosol] | several | - | - | -
4OH_TRZtepp: beta-glucuronidase reaction product export 4-Hydroxytriazolam, periplasmatic | 4-Hydroxytriazolam [cytosol] => 4-Hydroxytriazolam [periplasm] | several | - | - | -
4OH_TRZtex: 4-Hydroxytriazolam diffusion extracellular to periplasm | 4-Hydroxytriazolam [extracellular space] <=> 4-Hydroxytriazolam [periplasm] | several | - | - | -
4OH_VCZ_GLCtex: 4-Hydroxyvoriconazole Glucuronide diffusion extracellular to periplasm | 4-Hydroxyvoriconazole Glucuronide [extracellular space] <=> 4-Hydroxyvoriconazole Glucuronide [periplasm] | several | - | - | -
4OH_VCZ_GLCt2pp: Glucuronate transport in via proton symport 4-Hydroxyvoriconazole Glucuronide, periplasmatic | 4-Hydroxyvoriconazole Glucuronide [periplasm] + proton [periplasm] => 4-Hydroxyvoriconazole Glucuronide [cytosol] + proton [cytosol] | several | - | - | -
4OH_VCZtepp: beta-glucuronidase reaction product export 4-Hydroxyvoriconazole, periplasmatic | 4-Hydroxyvoriconazole [cytosol] => 4-Hydroxyvoriconazole [periplasm] | several | - | - | -
4OH_VCZtex: 4-Hydroxyvoriconazole diffusion extracellular to periplasm | 4-Hydroxyvoriconazole [extracellular space] <=> 4-Hydroxyvoriconazole [periplasm] | several | - | - | -
5ASAtex: 5-aminosalicylic acid (Mesalamine) diffusion extracellular to periplasm | 5-Aminosalicylic Acid (Mesalamine) [extracellular space] <=> 5-Aminosalicylic Acid (Mesalamine) [periplasm] | several | - | - | -
5ASAppp: 5-aminosalicylic acid permease, periplasmatic | 5-Aminosalicylic Acid (Mesalamine) [periplasm] <=> 5-Aminosalicylic Acid (Mesalamine) [cytosol] | several | - | - | -
5FURAtex: 5-Fluorouracil diffusion extracellular to periplasm | 5-Fluorouracil [extracellular space] <=> 5-Fluorouracil [periplasm] | several | - | - | -
5FURAtpp: 5-Fluorouracil transport via Faciliated Diffusion, periplasmatic | 5-Fluorouracil [periplasm] <=> 5-Fluorouracil [cytosol] | several | - | - | -
5MTHFtex: 5-Methyltetrahydrofolate diffusion extracellular to periplasm | 5-Methyltetrahydrofolate [extracellular space] <=> 5-Methyltetrahydrofolate [periplasm] | several | - | - | -
5OHFVSGLUtex: 5-hydroxy-fluvastatin-glucuronide diffusion extracellular to periplasm | 5-hydroxy-fluvastatin-glucuronide [extracellular space] <=> 5-hydroxy-fluvastatin-glucuronide [periplasm] | several | - | - | -
5OHFVSGLUt2pp: Glucuronate transport in via proton symport 5-hydroxy-fluvastatin-glucuronide, periplasmatic | 5-hydroxy-fluvastatin-glucuronide [periplasm] + proton [periplasm] => 5-hydroxy-fluvastatin-glucuronide [cytosol] + proton [cytosol] | several | - | - | -
5OHFVStepp: beta-glucuronidase reaction product export 5-hydroxy-fluvastatin, periplasmatic | 5-hydroxy-fluvastatin [cytosol] => 5-hydroxy-fluvastatin [periplasm] | several | - | - | -
5OHFVStex: 5-hydroxy-fluvastatin diffusion extracellular to periplasm | 5-hydroxy-fluvastatin [extracellular space] <=> 5-hydroxy-fluvastatin [periplasm] | several | - | - | -
5OH_SULFP_GLCtex: 5-Hydroxy-Sulfapyridine-O-Glucuronide diffusion extracellular to periplasm | 5-Hydroxy-Sulfapyridine-O-Glucuronide [extracellular space] <=> 5-Hydroxy-Sulfapyridine-O-Glucuronide [periplasm] | several | - | - | -
5OH_SULFP_GLCt2pp: Glucuronate transport in via proton symport 5-Hydroxy-Sulfapyridine-O-Glucuronide, periplasmatic | 5-Hydroxy-Sulfapyridine-O-Glucuronide [periplasm] + proton [periplasm] => 5-Hydroxy-Sulfapyridine-O-Glucuronide [cytosol] + proton [cytosol] | several | - | - | -
5OH_SULFPtepp: beta-glucuronidase reaction product export 5-Hydroxy-Sulfapyridine, periplasmatic | 5-Hydroxy-Sulfapyridine [cytosol] => 5-Hydroxy-Sulfapyridine [periplasm] | several | - | - | -
5OH_SULFPtex: 5-Hydroxy-Sulfapyridine diffusion extracellular to periplasm | 5-Hydroxy-Sulfapyridine [extracellular space] <=> 5-Hydroxy-Sulfapyridine [periplasm] | several | - | - | -
6BHGLZGLCtex: 6-beta-OH-gliclazide-glucuronide diffusion extracellular to periplasm | 6-beta-OH-gliclazide-glucuronide [extracellular space] <=> 6-beta-OH-gliclazide-glucuronide [periplasm] | several | - | - | -
6BHGLZGLCt2pp: Glucuronate transport in via proton symport 6-beta-OH-gliclazide-glucuronide, periplasmatic | 6-beta-OH-gliclazide-glucuronide [periplasm] + proton [periplasm] => 6-beta-OH-gliclazide-glucuronide [cytosol] + proton [cytosol] | several | - | - | -
6BHGLZtepp: beta-glucuronidase reaction product export 6-beta-OH-gliclazide, periplasmatic | 6-beta-OH-gliclazide [cytosol] => 6-beta-OH-gliclazide [periplasm] | several | - | - | -
6BHGLZtex: 6-beta-OH-gliclazide diffusion extracellular to periplasm | 6-beta-OH-gliclazide [extracellular space] <=> 6-beta-OH-gliclazide [periplasm] | several | - | - | -
6OHFVSGLUtex: 6-hydroxy-fluvastatin-glucuronide diffusion extracellular to periplasm | 6-hydroxy-fluvastatin-glucuronide [extracellular space] <=> 6-hydroxy-fluvastatin-glucuronide [periplasm] | several | - | - | -
6OHFVSGLUt2pp: Glucuronate transport in via proton symport 6-hydroxy-fluvastatin-glucuronide, periplasmatic | 6-hydroxy-fluvastatin-glucuronide [periplasm] + proton [periplasm] => 6-hydroxy-fluvastatin-glucuronide [cytosol] + proton [cytosol] | several | - | - | -
6OHFVStepp: beta-glucuronidase reaction product export 6-hydroxy-fluvastatin, periplasmatic | 6-hydroxy-fluvastatin [cytosol] => 6-hydroxy-fluvastatin [periplasm] | several | - | - | -
6OHFVStex: 6-hydroxy-fluvastatin diffusion extracellular to periplasm | 6-hydroxy-fluvastatin [extracellular space] <=> 6-hydroxy-fluvastatin [periplasm] | several | - | - | -
7BHGLZGLCtex: 7-beta-OH-gliclazide-glucuronide diffusion extracellular to periplasm | 7-beta-OH-gliclazide-glucuronide [extracellular space] <=> 7-beta-OH-gliclazide-glucuronide [periplasm] | several | - | - | -
7BHGLZGLCt2pp: Glucuronate transport in via proton symport (in),7-beta-OH-gliclazide-glucuronide, periplasmatic | 7-beta-OH-gliclazide-glucuronide [periplasm] + proton [periplasm] => 7-beta-OH-gliclazide-glucuronide [cytosol] + proton [cytosol] | several | - | - | -
7BHGLZtepp: beta-glucuronidase reaction product export,7-beta-OH-gliclazide, periplasmatic | 7-beta-OH-gliclazide [cytosol] => 7-beta-OH-gliclazide [periplasm] | several | - | - | -
7BHGLZtex: 7-beta-OH-gliclazide diffusion extracellular to periplasm | 7-beta-OH-gliclazide [extracellular space] <=> 7-beta-OH-gliclazide [periplasm] | several | - | - | -
7DHCDCHOLtex: 7-Dehydrochenodeoxycholate diffusion extracellular to periplasm | 7-Dehydrochenodeoxycholate [extracellular space] <=> 7-Dehydrochenodeoxycholate [periplasm] | several | - | - | -
7OCHOLATEtex: 3alpha,12alpha-Dihydroxy-7-oxo-5beta-cholanate diffusion extracellular to periplasm | 3alpha,12alpha-Dihydroxy-7-oxo-5beta-cholanate [extracellular space] <=> 3alpha,12alpha-Dihydroxy-7-oxo-5beta-cholanate [periplasm] | several | - | - | -
BIACt4pp: Bile acid transport, 7-Dehydrocholate, periplasmatic | 3alpha,12alpha-Dihydroxy-7-oxo-5beta-cholanate [periplasm] + proton [periplasm] <=> 3alpha,12alpha-Dihydroxy-7-oxo-5beta-cholanate [cytosol] + proton [cytosol] | several | - | - | -
7OH_EFV_GLCtex: 7-hydroxy-Efavirenz Glucuronide diffusion extracellular to periplasm | 7-hydroxy-Efavirenz Glucuronide [extracellular space] <=> 7-hydroxy-Efavirenz Glucuronide [periplasm] | several | - | - | -
7OH_EFV_GLCt2pp: Glucuronate transport in via proton symport 7-hydroxy-Efavirenz Glucuronide, periplasmatic | 7-hydroxy-Efavirenz Glucuronide [periplasm] + proton [periplasm] => 7-hydroxy-Efavirenz Glucuronide [cytosol] + proton [cytosol] | several | - | - | -
7OH_EFVtepp: beta-glucuronidase reaction product export 7-hydroxy-Efavirenz, periplasmatic | 7-hydroxy-Efavirenz [cytosol] => 7-hydroxy-Efavirenz [periplasm] | several | - | - | -
7OH_EFVtex: 7-hydroxy-Efavirenz diffusion extracellular to periplasm | 7-hydroxy-Efavirenz [extracellular space] <=> 7-hydroxy-Efavirenz [periplasm] | several | - | - | -
814DIOH_EFV_GLCtex: 8,14-Dihydroxyefavirenz Glucuronide diffusion extracellular to periplasm | 8,14-Dihydroxyefavirenz Glucuronide [extracellular space] <=> 8,14-Dihydroxyefavirenz Glucuronide [periplasm] | several | - | - | -
814DIOH_EFV_GLCt2pp: Glucuronate transport in via proton symport 8 14-Dihydroxyefavirenz Glucuronide, periplasmatic | 8,14-Dihydroxyefavirenz Glucuronide [periplasm] + proton [periplasm] => 8,14-Dihydroxyefavirenz Glucuronide [cytosol] + proton [cytosol] | several | - | - | -
814DIOH_EFVtepp: beta-glucuronidase reaction product export 8 14-Dihydroxyefavirenz, periplasmatic | 8,14-Dihydroxyefavirenz [cytosol] => 8,14-Dihydroxyefavirenz [periplasm] | several | - | - | -
814DIOH_EFVtex: 8,14-Dihydroxyefavirenz diffusion extracellular to periplasm | 8,14-Dihydroxyefavirenz [extracellular space] <=> 8,14-Dihydroxyefavirenz [periplasm] | several | - | - | -
8OH_EFV_GLCtex: 8-hydroxy-Efavirenz Glucuronide diffusion extracellular to periplasm | 8-hydroxy-Efavirenz Glucuronide [extracellular space] <=> 8-hydroxy-Efavirenz Glucuronide [periplasm] | several | - | - | -
8OH_EFV_GLCt2pp: Glucuronate transport in via proton symport 8-hydroxy-Efavirenz Glucuronide, periplasmatic | 8-hydroxy-Efavirenz Glucuronide [periplasm] + proton [periplasm] => 8-hydroxy-Efavirenz Glucuronide [cytosol] + proton [cytosol] | several | - | - | -
8OH_EFVtepp: beta-glucuronidase reaction product export 8-hydroxy-Efavirenz, periplasmatic | 8-hydroxy-Efavirenz [cytosol] => 8-hydroxy-Efavirenz [periplasm] | several | - | - | -
8OH_EFVtex: 8-hydroxy-Efavirenz diffusion extracellular to periplasm | 8-hydroxy-Efavirenz [extracellular space] <=> 8-hydroxy-Efavirenz [periplasm] | several | - | - | -
AC5ASAppp: N-Acetyl-5-Aminosalicylic Acid permease, periplasmatic | N-Acetyl-5-Aminosalicylic Acid [cytosol] <=> N-Acetyl-5-Aminosalicylic Acid [periplasm] | several | - | - | -
AC5ASAtex: N-Acetyl-5-Aminosalicylic Acid diffusion extracellular to periplasm | N-Acetyl-5-Aminosalicylic Acid [extracellular space] <=> N-Acetyl-5-Aminosalicylic Acid [periplasm] | several | - | - | -
ACACtex: acetoacetate diffusion extracellular to periplasm | Acetoacetate [extracellular space] <=> Acetoacetate [periplasm] | several | - | - | -
ACACt2pp: Acetoacetate Transport via Proton Symport, periplasmatic | Acetoacetate [periplasm] + proton [periplasm] <=> Acetoacetate [cytosol] + proton [cytosol] | several | - | - | -
ACALDtex: acetaldehyde diffusion extracellular to periplasm | Acetaldehyde [extracellular space] <=> Acetaldehyde [periplasm] | several | - | - | -
ACALDtpp: Acetaldehyde Reversible Transport, periplasmatic | Acetaldehyde [periplasm] <=> Acetaldehyde [cytosol] | several | - | - | -
ACGAMtex: N-acetyl-D-glucosamine diffusion extracellular to periplasm | N-acetyl-D-glucosamine [extracellular space] <=> N-acetyl-D-glucosamine [periplasm] | several | - | - | -
ACGAptspp: N-Acetyl-D-glucosamine transport via PEP:Pyr PTS, periplasmatic | N-acetyl-D-glucosamine [periplasm] + Phosphoenolpyruvate [cytosol] => N-acetyl-D-glucosamine 6-phosphate(2-) [cytosol] + Pyruvate [cytosol] | several | - | - | -
ACISNZDppp: N-Acetylisoniazid permease, periplasmatic | N-Acetylisoniazid [cytosol] <=> N-Acetylisoniazid [periplasm] | several | - | - | -
ACISNZDtex: N-Acetylisoniazid diffusion extracellular to periplasm | N-Acetylisoniazid [extracellular space] <=> N-Acetylisoniazid [periplasm] | several | - | - | -
ACMPGLUtex: Acetaminophen glucuronide diffusion extracellular to periplasm | Acetaminophen glucuronide [extracellular space] <=> Acetaminophen glucuronide [periplasm] | several | - | - | -
ACMPGLUt2pp: Glucuronate transport in via proton symport Acetaminophen glucuronide, periplasmatic | Acetaminophen glucuronide [periplasm] + proton [periplasm] => Acetaminophen glucuronide [cytosol] + proton [cytosol] | several | - | - | -
ACMP_GLCtex: Acetaminophen Glucuronide diffusion extracellular to periplasm | Acetaminophen Glucuronide [extracellular space] <=> Acetaminophen Glucuronide [periplasm] | several | - | - | -
ACMP_GLCt2pp: Glucuronate transport in via proton symport Acetaminophen Glucuronide, periplasmatic | Acetaminophen Glucuronide [periplasm] + proton [periplasm] => Acetaminophen Glucuronide [cytosol] + proton [cytosol] | several | - | - | -
ACMPtepp: beta-glucuronidase reaction product export Acetaminophen, periplasmatic | acetaminophen/ paracetamol [cytosol] => acetaminophen/ paracetamol [periplasm] | several | - | - | -
ACMPtex: acetaminophen/ paracetamol diffusion extracellular to periplasm | acetaminophen/ paracetamol [extracellular space] <=> acetaminophen/ paracetamol [periplasm] | several | - | - | -
AC_AMN_B_GLY_GLCtex: Acetyl 4-Aminobenzoylglycine Glucuronide diffusion extracellular to periplasm | Acetyl 4-Aminobenzoylglycine Glucuronide [extracellular space] <=> Acetyl 4-Aminobenzoylglycine Glucuronide [periplasm] | several | - | - | -
AC_AMN_B_GLY_GLCt2pp: Glucuronate transport in via proton symport Acetyl 4-Aminobenzoylglycine Glucuronide, periplasmatic | Acetyl 4-Aminobenzoylglycine Glucuronide [periplasm] + proton [periplasm] => Acetyl 4-Aminobenzoylglycine Glucuronide [cytosol] + proton [cytosol] | several | - | - | -
AC_AMN_B_GLYtepp: beta-glucuronidase reaction product export Acetyl 4-Aminobenzoylglycine, periplasmatic | Acetyl 4-Aminobenzoylglycine [cytosol] => Acetyl 4-Aminobenzoylglycine [periplasm] | several | - | - | -
AC_AMN_B_GLYtex: Acetyl 4-Aminobenzoylglycine diffusion extracellular to periplasm | Acetyl 4-Aminobenzoylglycine [extracellular space] <=> Acetyl 4-Aminobenzoylglycine [periplasm] | several | - | - | -
ACtex: acetate diffusion extracellular to periplasm | Acetate [extracellular space] <=> Acetate [periplasm] | several | - | - | -
ACtrpp: acetate transporter, periplasmatic | Acetate [periplasm] <=> Acetate [cytosol] | several | - | - | -
ADNtex: Adenosine diffusion extracellular to periplasm | Adenosine [extracellular space] <=> Adenosine [periplasm] | several | - | - | -
ADNCNT3tcpp: Adenosine Transport Cnt3, periplasmatic | Adenosine [periplasm] + proton [periplasm] <=> Adenosine [cytosol] + proton [cytosol] | several | - | - | -
ADOCBLtex: Adenosylcobalamin diffusion extracellular to periplasm | Adenosylcobalamin [extracellular space] <=> Adenosylcobalamin [periplasm] | several | - | - | -
ADOCBLabcpp: Adenosylcobalamin transport via ABC system, periplasmatic | Adenosylcobalamin [periplasm] + ATP [cytosol] + Water [cytosol] => Adenosylcobalamin [cytosol] + ADP [cytosol] + proton [cytosol] + hydrogenphosphate [cytosol] | several | - | - | -
CBLTDepp: Release of B12 by SIMPle Diffusion, periplasmatic | Adenosylcobalamin [cytosol] => Adenosylcobalamin [periplasm] | several | - | - | -
AKGtex: 2-Oxoglutarate diffusion extracellular to periplasm | 2-Oxoglutarate [extracellular space] <=> 2-Oxoglutarate [periplasm] | several | - | - | -
AKGt2rpp: 2-oxoglutarate reversible transport via symport, periplasmatic | 2-Oxoglutarate [periplasm] + proton [periplasm] <=> 2-Oxoglutarate [cytosol] + proton [cytosol] | several | - | - | -
ALAASPtex: L-alanyl-L-aspartate diffusion extracellular to periplasm | L-alanyl-L-aspartate [extracellular space] <=> L-alanyl-L-aspartate [periplasm] | several | - | - | -
ALAASPabcpp: L-alanyl-L-aspartate transport via ABC system, periplasmatic | L-alanyl-L-aspartate [periplasm] + ATP [cytosol] + Water [cytosol] => ADP [cytosol] + L-alanyl-L-aspartate [cytosol] + proton [cytosol] + hydrogenphosphate [cytosol] | several | - | - | -